Exchange and demand reactions in Bacillus subtilis subsp. subtilis str. 168
Subsystem of ch2_transposed_filled_constrained (YahyaFarooqi/AntiGEM), a genome-scale metabolic model of Bacillus subtilis subsp. subtilis str. 168. It holds 17 reactions.

Boundary reactions, extracellular space, leaves the system: Acetate; Glycolate.

Boundary reactions, extracellular space, both ways: Iron (Fe3+); D-Glucose; L-Glutamate; Calcium; Citrate; Sulfate; CO2; L-Tryptophan; H2O; H+; Potassium; Magnesium; Ammonium; Phosphate.

Boundary reactions, extracellular space, enters the system: O2.